Pathway: Microbial metabolism in diverse environments - Exiguobacterium aurantiacum (part 2 of 2)
KEGG pathway eaur01120
Organism: Exiguobacterium aurantiacum (Prokaryotes > Bacteria > Bacilli > Exiguobacterium)
Genes are placed on KEGG's reference pathway by orthology. The organism may not use every step.

Further reactions:
  (S)-Malate <=> Glyoxylate. (S)-Malate + CoA <=> Acetyl-CoA + H2O + Glyoxylate (R00472, EC 2.3.3.9). Catalysed by malate synthase: NMQ00_14940.
  Pyruvate <=> Phosphoenolpyruvate. ATP + Pyruvate <=> ADP + Phosphoenolpyruvate (R00200, EC 2.7.1.40). Catalysed by pyruvate kinase: pyk (NMQ00_05820).
  Pyruvate <=> Acetyl-CoA. Pyruvate + CoA + NAD+ <=> Acetyl-CoA + CO2 + NADH + H+ (R00209, EC 1.2.1.104). Catalysed by pyruvate dehydrogenase E1 component subunit alpha: pdhA (NMQ00_10145); pyruvate dehydrogenase E1 component subunit beta: NMQ00_10140; dihydrolipoyl dehydrogenase: lpdA (NMQ00_06635), lpdA (NMQ00_10130); pyruvate dehydrogenase E2 component (dihydrolipoyllysine-residue acetyltransferase): NMQ00_10135.
  Pyruvate <=> Acetyl-CoA. Acetyl-CoA + Formate <=> CoA + Pyruvate (R00212, EC 2.3.1.54). Catalysed by formate C-acetyltransferase: pflB (NMQ00_12500).
  Succinate semialdehyde <=> Succinate. Succinate semialdehyde + NAD+ + H2O <=> Succinate + NADH + H+ (R00713, EC 1.2.1.16). Catalysed by succinate-semialdehyde dehydrogenase / glutarate-semialdehyde dehydrogenase: NMQ00_01660.
  Succinate semialdehyde <=> Succinate. Succinate semialdehyde + NADP+ + H2O <=> Succinate + NADPH + H+ (R00714, EC 1.2.1.16, 1.2.1.79). Catalysed by succinate-semialdehyde dehydrogenase / glutarate-semialdehyde dehydrogenase: NMQ00_01660.
  L-Glutamate <=> L-Glutamine. 2 L-Glutamate + NADP+ <=> L-Glutamine + 2-Oxoglutarate + NADPH + H+ (R00114, EC 1.4.1.13). Catalysed by glutamate synthase (NADPH) large chain: gltB; glutamate synthase (NADPH) small chain: NMQ00_08470.
  L-Glutamate <=> 2-Oxoglutarate. L-Glutamate + NAD+ + H2O <=> 2-Oxoglutarate + Ammonia + NADH + H+ (R00243, EC 1.4.1.2). Catalysed by glutamate dehydrogenase: NMQ00_09165.
  2-Oxoglutarate <=> Succinyl-CoA. 2-Oxoglutarate + CoA + NAD+ <=> Succinyl-CoA + CO2 + NADH + H+ (R08549, EC 1.2.1.105). Catalysed by 2-oxoglutarate dehydrogenase E1 component: NMQ00_11400; dihydrolipoyl dehydrogenase: lpdA; 2-oxoglutarate dehydrogenase E2 component (dihydrolipoamide succinyltransferase): odhB (NMQ00_11395).
  L-Glutamyl-tRNA(Glu) <=> (S)-4-Amino-5-oxopentanoate. L-Glutamyl-tRNA(Glu) + NADPH + H+ <=> (S)-4-Amino-5-oxopentanoate + tRNA(Glu) + NADP+ (R04109, EC 1.2.1.70). Catalysed by glutamyl-tRNA reductase: hemA (NMQ00_10960).
  (S)-4-Amino-5-oxopentanoate <=> 5-Aminolevulinate. 5-Aminolevulinate <=> (S)-4-Amino-5-oxopentanoate (R02272, EC 5.4.3.8). Catalysed by glutamate-1-semialdehyde 2,1-aminomutase: hemL (NMQ00_10940), NMQ00_12145.
  5-Aminolevulinate <=> Porphobilinogen. 2 5-Aminolevulinate <=> Porphobilinogen + 2 H2O (R00036, EC 4.2.1.24). Catalysed by porphobilinogen synthase: hemB (NMQ00_10945).
  Porphobilinogen <=> Hydroxymethylbilane. 4 Porphobilinogen + H2O <=> Hydroxymethylbilane + 4 Ammonia (R00084, EC 2.5.1.61). Catalysed by hydroxymethylbilane synthase: hemC (NMQ00_10955).
  Hydroxymethylbilane <=> Uroporphyrinogen III. Hydroxymethylbilane <=> Uroporphyrinogen III + H2O (R03165, EC 4.2.1.75). Catalysed by uroporphyrinogen-III synthase: NMQ00_10950.
  Isocitrate <=> Glyoxylate. Isocitrate <=> Succinate + Glyoxylate (R00479, EC 4.1.3.1). Catalysed by isocitrate/methylisocitrate lyase: aceA.
  3-Phospho-D-glycerate <=> 3-Phosphonooxypyruvate. 3-Phospho-D-glycerate + NAD+ <=> 3-Phosphonooxypyruvate + NADH + H+ (R01513, EC 1.1.1.95). Catalysed by D-3-phosphoglycerate dehydrogenase / 2-oxoglutarate reductase: NMQ00_06045.
  D-Glyceraldehyde 3-phosphate <=> 3-Phospho-D-glycerate. D-Glyceraldehyde 3-phosphate + NADP+ + H2O <=> 3-Phospho-D-glycerate + NADPH + H+ (R01058, EC 1.2.1.9). Catalysed by glyceraldehyde-3-phosphate dehydrogenase (NADP+): NMQ00_06815.
  Glycerone phosphate <=> Methylglyoxal. Glycerone phosphate <=> Methylglyoxal + Orthophosphate (R01016, EC 4.2.3.3). Catalysed by methylglyoxal synthase: NMQ00_15190.
  D-Ribose 5-phosphate <=> 5-Phospho-alpha-D-ribose 1-diphosphate. ATP + D-Ribose 5-phosphate <=> AMP + 5-Phospho-alpha-D-ribose 1-diphosphate (R01049, EC 2.7.6.1). Catalysed by ribose-phosphate pyrophosphokinase: NMQ00_00350.
  L-Serine <=> O-Acetyl-L-serine. L-Serine + Acetyl-CoA <=> O-Acetyl-L-serine + CoA (R00586, EC 2.3.1.30). Catalysed by serine O-acetyltransferase: cysE (NMQ00_00535).
  Hydrogen sulfide + O-Acetyl-L-serine <=> Acetate + L-Cysteine. O-Acetyl-L-serine + Hydrogen sulfide <=> L-Cysteine + Acetate (R00897, EC 2.5.1.47). Catalysed by cysteine synthase: cysK (NMQ00_00430).
  L-Serine <=> 5,10-Methylenetetrahydromethanopterin. L-Serine + 5,6,7,8-Tetrahydromethanopterin <=> 5,10-Methylenetetrahydromethanopterin + Glycine + H2O (R09099, EC 2.1.2.1). Catalysed by glycine hydroxymethyltransferase: NMQ00_02315.
  2-Phospho-D-glycerate <=> 3-Phospho-D-glycerate (R01518, EC 5.4.2.11, 5.4.2.12). Catalysed by 2,3-bisphosphoglycerate-dependent phosphoglycerate mutase: NMQ00_08035, NMQ00_15510; 2,3-bisphosphoglycerate-independent phosphoglycerate mutase: gpmI (NMQ00_04890).
  alpha-D-Glucose 6-phosphate <=> beta-D-Fructose 6-phosphate (R02740, EC 5.3.1.9). Catalysed by glucose-6-phosphate isomerase: NMQ00_05445.
  2,3-Dihydroxytoluene <=> 2-Hydroxy-6-keto-2,4-heptadienoate. 2,3-Dihydroxytoluene + Oxygen <=> 2-Hydroxy-6-keto-2,4-heptadienoate (R04089, EC 1.13.11.2). Catalysed by catechol 2,3-dioxygenase: NMQ00_14665.
  S-(Hydroxymethyl)glutathione <=> S-Formylglutathione. S-(Hydroxymethyl)glutathione + NAD+ <=> S-Formylglutathione + NADH + H+ (R06983, EC 1.1.1.284). Catalysed by S-(hydroxymethyl)glutathione dehydrogenase / alcohol dehydrogenase: NMQ00_11305.
  4-Hydroxybenzaldehyde <=> 4-Hydroxybenzoate. 4-Hydroxybenzaldehyde + NADP+ + H2O <=> 4-Hydroxybenzoate + NADPH + H+ (R01294, EC 1.2.1.96). Catalysed by 4-hydroxybenzaldehyde dehydrogenase (NADP+): NMQ00_01220.
  D-Gluconic acid <=> 6-Phospho-D-gluconate. ATP + D-Gluconic acid <=> ADP + 6-Phospho-D-gluconate (R01737, EC 2.7.1.12). Catalysed by gluconokinase: gntK (NMQ00_03010).
  L-Aspartate 4-semialdehyde <=> (2S,4S)-4-Hydroxy-2,3,4,5-tetrahydrodipicolinate. L-Aspartate 4-semialdehyde + Pyruvate <=> (2S,4S)-4-Hydroxy-2,3,4,5-tetrahydrodipicolinate + H2O (R10147, EC 4.3.3.7). Catalysed by 4-hydroxy-tetrahydrodipicolinate synthase: dapA (NMQ00_12985).
  3-Hydroxypimeloyl-CoA <=> 3-Oxopimeloyl-CoA. 3-Hydroxypimeloyl-CoA + NAD+ <=> 3-Oxopimeloyl-CoA + NADH + H+ (R05305, EC 1.1.1.35). Catalysed by 3-hydroxyacyl-CoA dehydrogenase: NMQ00_05075.
  3-Oxopimeloyl-CoA <=> Glutaryl-CoA. 3-Oxopimeloyl-CoA + CoA <=> Glutaryl-CoA + Acetyl-CoA (R05586, EC 2.3.1.16). Catalysed by acetyl-CoA acyltransferase: NMQ00_05080.
  Ammonia <=> L-Glutamine. ATP + L-Glutamate + Ammonia <=> ADP + Orthophosphate + L-Glutamine (R00253, EC 6.3.1.2). Catalysed by glutamine synthetase: glnA (NMQ00_07125), NMQ00_07670.
  Acrylic acid <=> Acrylamide. Acrylic acid + Ammonia <=> Acrylamide + H2O (R05551, EC 3.5.1.4). Catalysed by amidase: NMQ00_07435.
  3'-Phosphoadenylyl sulfate <=> Adenylyl sulfate. 3'-Phosphoadenylyl sulfate + H2O <=> Adenylyl sulfate + Orthophosphate (R00508, EC 3.1.3.7). Catalysed by bifunctional oligoribonuclease and PAP phosphatase NrnA: NMQ00_05785.
  Thiosulfate <=> Sulfite. Thiosulfate + Cyanide ion <=> Sulfite + Thiocyanate (R01931, EC 2.8.1.1). Catalysed by thiosulfate/3-mercaptopyruvate sulfurtransferase: NMQ00_11905.
  Carbamoyl phosphate <=> Ammonia + CO2. ATP + Ammonia + HCO3- <=> ADP + Carbamoyl phosphate + H2O (R00150, EC 2.7.2.2). Catalysed by carbamate kinase: arcC (NMQ00_01580).
  D-Glucose 1-phosphate <=> UDP-glucose. UTP + D-Glucose 1-phosphate <=> Diphosphate + UDP-glucose (R00289, EC 2.7.7.9). Catalysed by UTP--glucose-1-phosphate uridylyltransferase: galU (NMQ00_03155), galU (NMQ00_04905).
  UDP-glucose <=> UDP-glucuronate. UDP-glucose + H2O + 2 NAD+ <=> UDP-glucuronate + 2 NADH + 2 H+ (R00286, EC 1.1.1.22). Catalysed by UDPglucose 6-dehydrogenase: NMQ00_03200, NMQ00_03510.
  Ethanol <=> Acetaldehyde. Ethanol + NAD+ <=> Acetaldehyde + NADH + H+ (R00754, EC 1.1.1.1). Catalysed by S-(hydroxymethyl)glutathione dehydrogenase / alcohol dehydrogenase: NMQ00_11305; acetaldehyde dehydrogenase / alcohol dehydrogenase: adhE.
  alpha-D-Glucose <=> beta-D-Glucose (R01602, EC 5.1.3.3). Catalysed by aldose 1-epimerase: NMQ00_02855, NMQ00_03295.
  beta-D-Glucose <=> D-Glucono-1,5-lactone. beta-D-Glucose + NAD+ <=> D-Glucono-1,5-lactone + NADH + H+ (R01520, EC 1.1.1.47). Catalysed by glucose 1-dehydrogenase: NMQ00_14650.
  beta-D-Glucose <=> D-Glucono-1,5-lactone. beta-D-Glucose + NADP+ <=> D-Glucono-1,5-lactone + NADPH + H+ (R01521, EC 1.1.1.47). Catalysed by glucose 1-dehydrogenase: NMQ00_14650.
  beta-D-Glucose <=> beta-D-Glucose 6-phosphate. ATP + beta-D-Glucose <=> ADP + beta-D-Glucose 6-phosphate (R01600, EC 2.7.1.2). Catalysed by glucokinase: NMQ00_06415.
  alpha-D-Glucose <=> alpha-D-Glucose 6-phosphate. ATP + alpha-D-Glucose <=> ADP + alpha-D-Glucose 6-phosphate (R01786, EC 2.7.1.2). Catalysed by glucokinase: NMQ00_06415.
  D-Glucose 1-phosphate <=> alpha-D-Glucose 6-phosphate (R00959, EC 5.4.2.2). Catalysed by phosphoglucomutase: NMQ00_11900.
  Butanal <=> Butanoyl-CoA. Butanal + CoA + NAD+ <=> Butanoyl-CoA + NADH + H+ (R01172, EC 1.2.1.10). Catalysed by acetaldehyde dehydrogenase / alcohol dehydrogenase: adhE.
  2-Deoxy-5-keto-D-gluconic acid 6-phosphate <=> Glycerone phosphate. 2-Deoxy-5-keto-D-gluconic acid 6-phosphate <=> 3-Oxopropanoate + Glycerone phosphate (R05378, EC 4.1.2.29). Catalysed by 6-phospho-5-dehydro-2-deoxy-D-gluconate aldolase: fba (NMQ00_02215).
  Benzoyl phosphate <=> Benzoate. Benzoyl phosphate + H2O <=> Benzoate + Orthophosphate (R01421, EC 3.6.1.7). Catalysed by acylphosphatase: NMQ00_05195.
  (S)-Lactate <=> Pyruvate. (S)-Lactate + NAD+ <=> Pyruvate + NADH + H+ (R00703, EC 1.1.1.27). Catalysed by L-lactate dehydrogenase: NMQ00_05185, NMQ00_06395.
  N-Succinyl-LL-2,6-diaminoheptanedioate <=> LL-2,6-Diaminoheptanedioate. N-Succinyl-LL-2,6-diaminoheptanedioate + H2O <=> Succinate + LL-2,6-Diaminoheptanedioate (R02734, EC 3.5.1.18). Catalysed by succinyl-diaminopimelate desuccinylase: pepV (NMQ00_05540).
  meso-2,6-Diaminoheptanedioate <=> L-Lysine. meso-2,6-Diaminoheptanedioate <=> L-Lysine + CO2 (R00451, EC 4.1.1.20). Catalysed by diaminopimelate decarboxylase: lysA (NMQ00_12960).
  D-Fructose <=> D-Fructose 1-phosphate. Protein N(pi)-phospho-L-histidine + D-Fructose <=> Protein histidine + D-Fructose 1-phosphate (R03232, EC 2.7.1.202). Catalysed by fructose PTS system EIIBC or EIIC component: NMQ00_08395.
  D-Allose 6-phosphate <=> D-Allulose 6-phosphate (R09030, EC 5.3.1.6). Catalysed by ribose 5-phosphate isomerase B: rpiB.
  7-Methyl-3-oxo-6-octenoyl-CoA <=> 5-Methylhex-4-enoyl-CoA + Acetyl-CoA. 7-Methyl-3-oxo-6-octenoyl-CoA + CoA <=> 5-Methylhex-4-enoyl-CoA + Acetyl-CoA (R08091, EC 2.3.1.16). Catalysed by acetyl-CoA acyltransferase: NMQ00_05080.
  5-Methyl-3-oxo-4-hexenoyl-CoA <=> 3-Methylcrotonyl-CoA. 5-Methyl-3-oxo-4-hexenoyl-CoA + CoA <=> 3-Methylcrotonyl-CoA + Acetyl-CoA (R08095, EC 2.3.1.16). Catalysed by acetyl-CoA acyltransferase: NMQ00_05080.
  O-Phospho-L-serine <=> 3-Phosphonooxypyruvate. O-Phospho-L-serine + 2-Oxoglutarate <=> 3-Phosphonooxypyruvate + L-Glutamate (R04173, EC 2.6.1.52). Catalysed by phosphoserine aminotransferase: serC (NMQ00_06040).
  2,3,4,5-Tetrahydrodipicolinate <=> (2S,4S)-4-Hydroxy-2,3,4,5-tetrahydrodipicolinate. 2,3,4,5-Tetrahydrodipicolinate + NAD+ + H2O <=> (2S,4S)-4-Hydroxy-2,3,4,5-tetrahydrodipicolinate + NADH + H+ (R04198, EC 1.17.1.8). Catalysed by 4-hydroxy-tetrahydrodipicolinate reductase: dapB (NMQ00_12980).
  2,3,4,5-Tetrahydrodipicolinate <=> (2S,4S)-4-Hydroxy-2,3,4,5-tetrahydrodipicolinate. 2,3,4,5-Tetrahydrodipicolinate + NADP+ + H2O <=> (2S,4S)-4-Hydroxy-2,3,4,5-tetrahydrodipicolinate + NADPH + H+ (R04199, EC 1.17.1.8). Catalysed by 4-hydroxy-tetrahydrodipicolinate reductase: dapB.
  2,3,4,5-Tetrahydrodipicolinate <=> N-Succinyl-2-L-amino-6-oxoheptanedioate. Succinyl-CoA + 2,3,4,5-Tetrahydrodipicolinate + H2O <=> CoA + N-Succinyl-2-L-amino-6-oxoheptanedioate (R04365, EC 2.3.1.117). Catalysed by 2,3,4,5-tetrahydropyridine-2,6-dicarboxylate N-succinyltransferase: dapD (NMQ00_12975).
  N-Succinyl-LL-2,6-diaminoheptanedioate <=> N-Succinyl-2-L-amino-6-oxoheptanedioate. N-Succinyl-LL-2,6-diaminoheptanedioate + 2-Oxoglutarate <=> N-Succinyl-2-L-amino-6-oxoheptanedioate + L-Glutamate (R04475, EC 2.6.1.17). Catalysed by acetylornithine/N-succinyldiaminopimelate aminotransferase: NMQ00_14095.
  3-Sulfocatechol <=> 2-Hydroxymuconate. 3-Sulfocatechol + Oxygen + H2O <=> 2-Hydroxymuconate + Sulfite (R07795, EC 1.13.11.2). Catalysed by catechol 2,3-dioxygenase: NMQ00_14665.
  Chloroacetaldehyde <=> Chloroacetic acid. Chloroacetaldehyde + NAD+ + H2O <=> Chloroacetic acid + NADH + H+ (R05286, EC 1.2.1.3). Catalysed by aldehyde dehydrogenase (NAD+): NMQ00_12565.
  Chloroacetic acid <=> Glycolate. Chloroacetic acid + H2O <=> Glycolate + Hydrochloric acid (R05287, EC 3.8.1.2). Catalysed by 2-haloacid dehalogenase: NMQ00_01255, NMQ00_02775.
  trans-3-Chloro-2-propene-1-ol <=> trans-3-Chloroallyl aldehyde. trans-3-Chloro-2-propene-1-ol + NAD+ <=> trans-3-Chloroallyl aldehyde + NADH + H+ (R05233, EC 1.1.1.1). Catalysed by S-(hydroxymethyl)glutathione dehydrogenase / alcohol dehydrogenase: NMQ00_11305; acetaldehyde dehydrogenase / alcohol dehydrogenase: adhE.
  trans-3-Chloroallyl aldehyde <=> trans-3-Chloroacrylic acid. trans-3-Chloroallyl aldehyde + H2O <=> trans-3-Chloroacrylic acid + 2 H+ (R05237, EC 1.2.1.3). Catalysed by aldehyde dehydrogenase (NAD+): NMQ00_12565.
  cis-3-Chloro-2-propene-1-ol <=> cis-3-Chloroallyl aldehyde. cis-3-Chloro-2-propene-1-ol + NAD+ <=> cis-3-Chloroallyl aldehyde + NADH + H+ (R05234, EC 1.1.1.1). Catalysed by S-(hydroxymethyl)glutathione dehydrogenase / alcohol dehydrogenase: NMQ00_11305; acetaldehyde dehydrogenase / alcohol dehydrogenase: adhE.
  cis-3-Chloroallyl aldehyde <=> cis-3-Chloroacrylic acid. cis-3-Chloroallyl aldehyde + H2O <=> cis-3-Chloroacrylic acid + 2 H+ (R05238, EC 1.2.1.3). Catalysed by aldehyde dehydrogenase (NAD+): NMQ00_12565.
  3-Vinylcatechol <=> 2-Hydroxy-6-oxoocta-2,4,7-trienoate. 3-Vinylcatechol + Oxygen <=> 2-Hydroxy-6-oxoocta-2,4,7-trienoate (R05404, EC 1.13.11.2). Catalysed by catechol 2,3-dioxygenase: NMQ00_14665.
  Benzoylacetyl-CoA <=> Benzoyl-CoA. Benzoylacetyl-CoA + CoA <=> Benzoyl-CoA + Acetyl-CoA (R05506, EC 2.3.1.16). Catalysed by acetyl-CoA acyltransferase: NMQ00_05080.
  4-Chlorocatechol <=> 5-Chloro-2-hydroxymuconic semialdehyde. 4-Chlorocatechol + Oxygen <=> 5-Chloro-2-hydroxymuconic semialdehyde (R05406, EC 1.13.11.2). Catalysed by catechol 2,3-dioxygenase: NMQ00_14665.
  1-Hydroxymethylnaphthalene <=> 1-Naphthaldehyde. 1-Hydroxymethylnaphthalene + NAD+ <=> 1-Naphthaldehyde + NADH + H+ (R06917, EC 1.1.1.1). Catalysed by S-(hydroxymethyl)glutathione dehydrogenase / alcohol dehydrogenase: NMQ00_11305; acetaldehyde dehydrogenase / alcohol dehydrogenase: adhE.
  (2-Naphthyl)methanol <=> 2-Naphthaldehyde. (2-Naphthyl)methanol + NAD+ <=> 2-Naphthaldehyde + NADH + H+ (R06927, EC 1.1.1.1). Catalysed by S-(hydroxymethyl)glutathione dehydrogenase / alcohol dehydrogenase: NMQ00_11305; acetaldehyde dehydrogenase / alcohol dehydrogenase: adhE.
  2-Phenylacetamide <=> Phenylacetic acid. 2-Phenylacetamide + H2O <=> Phenylacetic acid + Ammonia (R02540, EC 3.5.1.4). Catalysed by amidase: NMQ00_07435.
  Benzamide <=> Benzoate. Benzamide + H2O <=> Benzoate + Ammonia (R05590, EC 3.5.1.4). Catalysed by amidase: NMQ00_07435.
  scyllo-Inositol <=> 2,4,6/3,5-Pentahydroxycyclohexanone. scyllo-Inositol + NADP+ <=> 2,4,6/3,5-Pentahydroxycyclohexanone + NADPH + H+ (R09954, EC 1.1.1.-). Catalysed by scyllo-inositol 2-dehydrogenase (NADP+): NMQ00_08045.
  4-Hydroxy-3-methylbenzaldehyde <=> 4-Hydroxy-3-methylbenzoate. 4-Hydroxy-3-methylbenzaldehyde + NADP+ + H2O <=> 4-Hydroxy-3-methylbenzoate + NADPH + H+ (R11195, EC 1.2.1.96). Catalysed by 4-hydroxybenzaldehyde dehydrogenase (NADP+): NMQ00_01220.
  3,24-Dioxocholest-4-en-26-oyl-CoA <=> 3-Oxochol-4-en-24-oyl-CoA. 3,24-Dioxocholest-4-en-26-oyl-CoA + CoA <=> 3-Oxochol-4-en-24-oyl-CoA + Propanoyl-CoA (R13467, EC 2.3.1.16). Catalysed by acetyl-CoA acyltransferase: NMQ00_05080.
  3,22-Dioxochol-4-en-24-oyl-CoA <=> 3-Oxopregnene-20-carboxyl-CoA. 3,22-Dioxochol-4-en-24-oyl-CoA + CoA <=> 3-Oxopregnene-20-carboxyl-CoA + Acetyl-CoA (R13471, EC 2.3.1.16). Catalysed by acetyl-CoA acyltransferase: NMQ00_05080.
  3-[(3aS,4S,5R,7aS)-5-Hydroxy-7a-methyl-1-oxooctahydro-1H-inden-4-yl]-3-oxopropanoyl-CoA <=> (3aS,4S,5R,7aS)-5-Hydroxy-7a-methyl-1-oxooctahydro-1H-indene-4-carboxyl-CoA + Acetyl-CoA. 3-[(3aS,4S,5R,7aS)-5-Hydroxy-7a-methyl-1-oxooctahydro-1H-inden-4-yl]-3-oxopropanoyl-CoA + CoA <=> (3aS,4S,5R,7aS)-5-Hydroxy-7a-methyl-1-oxooctahydro-1H-indene-4-carboxyl-CoA + Acetyl-CoA (R13479, EC 2.3.1.16). Catalysed by acetyl-CoA acyltransferase: NMQ00_05080.
  9-Carboxy-6-methyl-3,7-dioxononanoyl-CoA <=> 7-Carboxy-4-methyl-5-oxoheptanoyl-CoA. 9-Carboxy-6-methyl-3,7-dioxononanoyl-CoA + CoA <=> 7-Carboxy-4-methyl-5-oxoheptanoyl-CoA + Acetyl-CoA (R13483, EC 2.3.1.16). Catalysed by acetyl-CoA acyltransferase: NMQ00_05080.

Modules complete in this genome:
  Pentose phosphate pathway, non-oxidative phase, fructose-6P => ribose-5P (M00007)
  Phosphate acetyltransferase-acetate kinase pathway, acetyl-CoA => acetate (M00579)

Related pathways:
  Glycolysis / Gluconeogenesis; Citrate cycle (TCA cycle); Pentose phosphate pathway; Fructose and mannose metabolism; Ascorbate and aldarate metabolism; Purine metabolism; Glycine, serine and threonine metabolism; Lysine biosynthesis; Lysine degradation; Tyrosine metabolism; Phenylalanine metabolism; Chlorocyclohexane and chlorobenzene degradation; Benzoate degradation; Inositol phosphate metabolism; Pyruvate metabolism; Xylene degradation; Toluene degradation; Chloroalkane and chloroalkene degradation; Naphthalene degradation; Aminobenzoate degradation; Glyoxylate and dicarboxylate metabolism; Styrene degradation; Methane metabolism; Carbon fixation by Calvin cycle; Other carbon fixation pathways; Vitamin B6 metabolism; Nicotinate and nicotinamide metabolism; Pinene, camphor and geraniol degradation; Nitrogen metabolism; Sulfur metabolism
